One subsystem of filtered-Reactions.tbl (DriesClose/Validation-PaRMMoSaHN), a genome-scale metabolic model of an organism or community that the file does not name: 8 reactions and 5 genes.

reaction | equation | compartment | EC | gene rule | PMID
alpha-D-Glucose 1-phosphate 1,6-phosphomutase | Glucose-1-phosphate ⇌ D-glucose-6-phosphate | cytosol | 5.4.2.2, 2.7.5.1 | EGBHEG_23970 | -
D-Ribose 1,5-phosphomutase | Ribose 1-phosphate ⇌ ribose-5-phosphate | cytosol | 5.4.2.7, 2.7.5.6 | EGBHEG_16090 or EGBHEG_23970 | -
dTDPglucose 4,6-hydro-lyase | dTDPglucose → H2O + dTDP-4-oxo-6-deoxy-D-glucose | cytosol | 4.2.1.46 | EGBHEG_04205 or EGBHEG_07325 | -
dTDP-6-deoxy-L-mannose:NADP+ 4-oxidoreductase | NADP + dTDP-rhamnose ⇌ H+ + NADPH + dTDP-4-oxo-L-rhamnose | cytosol | 1.1.1.133 | EGBHEG_07335 | -
alpha-D-Hexose 1-phosphate 1,6-phosphomutase | alpha-D-Hexose 1-phosphate ⇌ alpha-D-Hexose 6-phosphate | cytosol | 5.4.2.2, 2.7.5.1 | EGBHEG_23970 | -
dTDP-6-deoxy-L-mannose:NADP+ 4-oxidoreductase | NADP + GDP-L-rhamnose ⇌ H+ + NADPH + GDP-4-oxo-L-rhamnose | cytosol | 1.1.1.133 | EGBHEG_07335 | -
alpha-D-glucose 1,6-phosphomutase | Glucose-1-phosphate ⇌ beta-D-Glucose 6-phosphate | cytosol | 5.4.2.2, 2.7.5.1 | EGBHEG_23970 | -
D-Ribose 1,5-phosphomutase | Ribose 1-phosphate ⇌ alpha-D-Ribose 5-phosphate | cytosol | 5.4.2.7, 2.7.5.6 | EGBHEG_16090 or EGBHEG_23970 | -

Subsystem: dTDP-L-rhamnose biosynthesis